One subsystem of KBase model GCF_000015585.1, a genome-scale metabolic model of Halorhodospira halophila SL1: 10 reactions and 11 genes.
The model file names no subsystems; reactions are grouped by the subsystem or pathway that their identifiers have in BiGG, VMH, KEGG or MetaCyc, so a group may be only a fragment of its pathway.

1. Nicotinamide amidohydrolase, EC 3.5.1.19, 3.5.1.4
   H2O + Nicotinamide => NH3 + Niacin  (cytosol)
   Genes: HHAL_RS08785

2. Nicotinate D-ribonucleotide:diphosphate phosphoribosyltransferase, EC 2.4.2.11
   PPi + Nicotinate ribonucleotide <=> PRPP + Niacin  (cytosol)
   Genes: HHAL_RS08980

3. Nicotinate-nucleotide:pyrophosphate phosphoribosyltransferase (carboxylating), EC 2.4.2.19
   H+ + PRPP + Quinolinate => CO2 + PPi + Nicotinate ribonucleotide  (cytosol)
   Genes: HHAL_RS10315

4. ATP:nicotinamide-nucleotide adenylyltransferase, EC 2.7.7.1, 2.7.7.18
   ATP + Nicotinate ribonucleotide <=> PPi + Deamido-NAD  (cytosol)
   Genes: HHAL_RS10815

5. Deamido-NAD+:L-glutamine amido-ligase (AMP-forming), EC 6.3.5.1
   H2O + ATP + L-Glutamine + Deamido-NAD => NAD + PPi + AMP + L-Glutamate + 2 H+  (cytosol)
   Genes: HHAL_RS11310

6. deamido-NAD+:ammonia ligase (AMP-forming), EC 6.3.1.5, 6.3.5.1
   ATP + NH3 + Deamido-NAD => NAD + PPi + AMP + 2 H+  (cytosol)
   Genes: HHAL_RS11310

7. NADPH:NAD+ oxidoreductase (B-specific), EC 1.6.1.1, 1.6.1.2, 1.6.1.3
   NAD + NADPH <=> NADH + NADP  (cytosol)
   Genes: (HHAL_RS11495 and HHAL_RS11500) or HHAL_RS11490

8. ATP:NAD+ 2'-phosphotransferase, EC 2.7.1.23
   ATP + NAD <=> NADP + ADP + H+  (cytosol)
   Genes: HHAL_RS07480

9. L-aspartate:oxygen oxidoreductase, EC 1.4.3.16
   O2 + L-Aspartate => H2O2 + H+ + Iminoaspartate  (cytosol)
   Genes: HHAL_RS00225

10. glycerone phosphate:iminosuccinate alkyltransferase (cyclizing), EC 2.5.1.72
   Glycerone-phosphate + Iminoaspartate => 2 H2O + Phosphate + Quinolinate  (cytosol)
   Genes: HHAL_RS01325

Genes: HHAL_RS01325, HHAL_RS11310, HHAL_RS10315, HHAL_RS08785, HHAL_RS10815, HHAL_RS11495, HHAL_RS11500, HHAL_RS11490, HHAL_RS08980, HHAL_RS07480, HHAL_RS00225

Subsystem: Nicotinate and nicotinamide metabolism